Galactose metabolism in Streptococcus mitis SK575
Subsystem of AGORA2 Streptococcus mitis SK575, a genome-scale metabolic model of Streptococcus mitis SK575, version 2.01. It holds 13 reactions and 25 genes.

1. 6-phospho-beta-galactosidase, EC 3.2.1.85
   H2O + Lactose 6-phosphate <=> 6-Phospho-D-galactose + D-glucose  (cytosol)

2. 6-phospho-beta-galactosidase, EC 3.2.1.85
   H2O + Lactose 6-phosphate <=> 6-Phospho-D-galactose + beta D-glucose  (cytosol)
   Genes: HMPREF1048_RS10950 or WP_000169277.1

3. galactose-6-phosphate isomerase, EC 5.3.1.26
   6-Phospho-D-galactose <=> D-Tagatose 6-phosphate  (cytosol)
   Genes: (HMPREF1048_RS05370 or HMPREF1048_RS04385) or (HMPREF1048_RS05375 or HMPREF1048_RS05390)

4. 3-Ketolactose galactohydrolase
   3-Ketolactose + H2O <=> 3-Keto-beta-D-galactose + beta D-glucose  (cytosol)
   Genes: HMPREF1048_RS06995 or WP_000196589.1 or WP_001250578.1 or HMPREF1048_RS07705

5. 2-dehydro-3-deoxy-6-phosphogalactonate aldolase, EC 4.1.2.21
   2-Dehydro-3-deoxy-D-galactonate 6-phosphate <=> Glyceraldehyde 3-phosphate + Pyruvate  (cytosol)
   Genes: HMPREF1048_RS08615

6. Tagatose-bisphosphate aldolase, EC 4.1.2.40
   D-Tagatose 1,6-biphosphate <=> Dihydroxyacetone phosphate + Glyceraldehyde 3-phosphate  (cytosol)
   Genes: HMPREF1048_RS05380

7. b-galactosidase, EC 3.2.1.23
   H2O + Lactose => D-Galactose + D-glucose  (cytosol)
   Genes: (HMPREF1048_RS07705 or WP_000196589.1 or WP_001250578.1 or HMPREF1048_RS06995) or (HMPREF1048_RS07705 or WP_000196589.1 or WP_001250578.1 or HMPREF1048_RS06995)

8. Galactokinase, EC 2.7.1.6
   ATP + D-Galactose => ADP + D-galactopyranose 1-phosphate + H+  (cytosol)
   Genes: WP_000191956.1 or HMPREF1048_RS11400

9. Galactose-1-Phosphate Uridylyltransferase, EC 2.7.7.10, 2.7.7.64
   D-galactopyranose 1-phosphate + H+ + UTP <=> Diphosphate + UDP-D-galactose(2-)  (cytosol)
   Genes: WP_000848793.1 or HMPREF1048_RS11405 or WP_000177012.1 or HMPREF1048_RS04455

10. UDPglucose 4-Epimerase, EC 5.1.3.2
   UDPglucose <=> UDP-D-galactose(2-)  (cytosol)
   Genes: HMPREF1048_RS04775 or WP_001156552.1 or WP_000996573.1 or HMPREF1048_RS04460

11. UDPglucose-Hexose-1-Phosphate Uridylyltransferase, EC 2.7.7.12
   D-galactopyranose 1-phosphate + UDPglucose <=> D-Glucose 1-phosphate + UDP-D-galactose(2-)  (cytosol)

12. UTP-Glucose-1-Phosphate Uridylyltransferase, EC 2.7.7.9
   D-Glucose 1-phosphate + H+ + UTP <=> Diphosphate + UDPglucose  (cytosol)
   Genes: WP_000202215.1 or HMPREF1048_RS04840

13. 1,4-Lactone hydroxyacylhydrolase
   1,4-Lactone + H2O <=> 4-Hydroxyacid + H+  (cytosol)
   Genes: WP_000163935.1